Lactobacillus acidophilus CIP 76.13 (Tjmoutinho/Lactobacillus): Drug metabolism - cytochrome P450
Organism: Lactobacillus acidophilus DSM 20079 = JCM 1132 = NBRC 13951 = CIP 76.13
3 reactions and 2 genes.
The model file names no subsystems; reactions are grouped by the subsystem or pathway that their identifiers have in BiGG, VMH, KEGG or MetaCyc, so a group may be only a fragment of its pathway.

reaction | equation | compartment | EC | gene rule | PMID
rxn11838_c: 4-hydroxy-5-phenyltetrahydro-1,3-oxazin-2-one:NAD+ oxidoreductase | NAD + 4-Hydroxy-5-phenyltetrahydro-1,3-oxazin-2-one <=> NADH + H+ + 5-Phenyl-1,3-oxazinane-2,4-dione | cytosol | 1.1.1.1 | 1226675_._3_._peg_._1389 or 1226675_._3_._peg_._753 | -
rxn11809_c: alcophosphamide:NAD+ oxidoreductase | NADH + H+ + Aldophosphamide <=> NAD + Alcophosphamide | cytosol | 1.1.1.1 | 1226675_._3_._peg_._1389 or 1226675_._3_._peg_._753 | -
rxn11834_c: 2-phenyl-1,3-propanediol monocarbamate:NAD+ oxidoreductase | NAD + 2-Phenyl-1,3-propanediol monocarbamate <=> NADH + H+ + 3-Carbamoyl-2-phenylpropionaldehyde | cytosol | 1.1.1.1 | 1226675_._3_._peg_._1389 or 1226675_._3_._peg_._753 | -